One subsystem of AGORA2 Campylobacter jejuni subsp jejuni PT14, a genome-scale metabolic model of Campylobacter jejuni subsp jejuni PT14, version 2.01: 54 reactions and 31 genes.

reaction | equation | compartment | EC | gene rule | PMID
Adenylate Kinase | AMP + ATP <-> 2 ADP | cytosol | 2.7.4.3 | 1201032.3.621_17.peg | -
adenylate kinase (Inorganic triphosphate) | AMP + triphosphate(5-) <-> ADP + Diphosphate | cytosol | 2.7.4.3 | A911_RS03180 or WP_002859580.1 | -
Adentylate Kinase (GTP) | AMP + GTP <-> ADP + GDP | cytosol | 2.7.4.10, 2.7.4.4 | 1201032.3.621_17.peg | -
Adenosine Kinase | Adenosine + ATP -> ADP + AMP + proton | cytosol | 2.7.1.20, 2.7.1.74 | WP_002890120.1 or A911_RS07510 | -
Adenylosuccinate Synthase | L-aspartate + GTP + IMP -> N6-(1,2-Dicarboxyethyl)-AMP + GDP + 2 proton + hydrogenphosphate | cytosol | 6.3.4.4 | 1201032.3.1437.peg | -
3, 5-Bisphosphate Nucleotidase | Water + adenosine 3,5-bismonophosphate(4-) -> AMP + hydrogenphosphate | cytosol | 3.1.3.7, 3.1.3.97 | A911_RS08285 | -
Cytidylate Kinase (CMP) | ATP + CMP <-> ADP + CDP | cytosol | 2.7.4.14, 2.7.4.25 | - | -
adenylate kinase (CTP) | AMP + CTP <-> ADP + CDP | cytosol | - | 1201032.3.621_17.peg | -
Nucleoside-Diphosphate Kinase (ATP:CDP) | ATP + CDP <-> ADP + CTP | cytosol | 2.7.4.6 | A911_RS01610 or WP_002858685.1 | -
dCTP deaminase | CTP + Water + proton -> Ammonium + UTP | cytosol | 3.5.4.13 | A911_RS06390 or WP_002854086.1 | -
CTP Synthase (NH3) | ATP + Ammonium + UTP -> ADP + CTP + 2 proton + hydrogenphosphate | cytosol | 6.3.4.2 | A911_RS00130 or (A911_RS03295 or WP_002852200.1) | -
Nucleoside-Diphosphate Kinase (ATP:UDP) | ATP + UDP <-> ADP + UTP | cytosol | 2.7.4.6 | 1201032.3.319_16.peg | -
Uridine triphosphate:AMP phosphotransferase | AMP + UTP <-> ADP + UDP | cytosol | 2.7.4.10 | 1201032.3.621_17.peg | -
Ribonucleoside-Diphosphate Reductase (CDP) | CDP + Reduced thioredoxin -> dCDP + Water + Oxidized thioredoxin | cytosol | 1.17.4.1 | A911_RS01120 or A911_RS00115 | -
adenylate kinase (dCTP) | AMP + dCTP <-> ADP + dCDP | cytosol | - | 1201032.3.621_17.peg | -
Nucleoside-Diphosphate Kinase (ATP:dCDP) | ATP + dCDP <-> ADP + dCTP | cytosol | 2.7.4.6 | A911_RS01610 or WP_002858685.1 | -
dCTP deaminase | dCTP + Water + proton -> dUTP + Ammonium | cytosol | 3.5.4.13 | WP_002854086.1 or A911_RS06390 | -
adenylate kinase (dUTP) | AMP + dUTP <-> ADP + dUDP | cytosol | - | 1201032.3.621_17.peg | -
Nucleoside-Diphosphate Kinase (ATP:dUDP) | ATP + dUDP <-> ADP + dUTP | cytosol | 2.7.4.6 | A911_RS01610 or WP_002858685.1 | -
ATP:dUMP Phosphotransferase | ATP + dUMP <-> ADP + dUDP | cytosol | 3.2.1.18 | WP_002852746.1 or A911_RS05810 | -
Deoxyguanylate Kinase (dGMP:ATP) | ATP + dGMP <-> ADP + dGDP | cytosol | 2.7.4.12, 2.7.4.13, 2.7.4.8 | (A911_RS05810 or WP_002852746.1) or (WP_002852746.1 or A911_RS05810) | -
adenylate kinase (dGTP) | AMP + dGTP <-> ADP + dGDP | cytosol | - | 1201032.3.621_17.peg | -
Nucleoside-Diphosphate Kinase (ATP:dGDP) | ATP + dGDP <-> ADP + dGTP | cytosol | 2.7.4.6 | A911_RS01610 or WP_002858685.1 | -
Deoxyuridine Kinase (ATP:Deoxyuridine) | ATP + Deoxyuridine -> ADP + dUMP + proton | cytosol | 2.7.1.145, 2.7.1.21 | WP_002903883.1 | -
Thymidylate Synthase | dUMP + 5,10-Methylenetetrahydrofolate -> 7,8-Dihydrofolate + dTMP | cytosol | 2.1.1.45 | - | -
DTMP Kinase | ATP + dTMP -> ADP + dTDP | cytosol | 2.7.4.12, 2.7.4.13, 2.7.4.9 | WP_002852526.1 or A911_RS03780 | -
adenylate kinase (dTTP) | AMP + dTTP <-> ADP + dTDP | cytosol | - | 1201032.3.621_17.peg | -
Nucleoside-Diphosphate Kinase (ATP:dTDP) | ATP + dTDP <-> ADP + dTTP | cytosol | 2.7.4.6 | A911_RS01610 or WP_002858685.1 | -
Deoxyuridine Phosphorylase | Deoxyuridine + hydrogenphosphate <-> 2-Deoxy-D-ribose 1-phosphate + uracil | cytosol | 2.4.2.1, 2.4.2.2, 2.4.2.3, 2.4.2.4 | WP_002853142.1 | -
Guanosine ribohydrolase | Guanosine + Water -> Guanine + D-ribose | cytosol | 3.2.2.1 | A911_RS01650 | -
IMP Dehydrogenase | Water + IMP + Nicotinamide adenine dinucleotide -> proton + Nicotinamide adenine dinucleotide - reduced + Xanthosine 5-phosphate | cytosol | 1.1.1.205 | 1201032.3.1210_19.peg | -
GMP Synthase | ATP + L-glutamine + Water + Xanthosine 5-phosphate -> AMP + L-glutamate + GMP + 2 proton + Diphosphate | cytosol | 6.3.5.2 | 1201032.3.1024_17.peg | -
Guanylate Kinase (GMP:ATP) | ATP + GMP <-> ADP + GDP | cytosol | 2.7.4.8 | (WP_002852746.1 or A911_RS05810) or (A911_RS05810 or WP_002852746.1) | -
guanylate kinase (GMPdATP) | dATP + GMP <-> dADP + GDP | cytosol | 2.7.4.8 | A911_RS05810 or WP_002852746.1 | -
adenylate kinase (dATP) | AMP + dATP <-> ADP + dADP | cytosol | - | 1201032.3.621_17.peg | -
Nucleoside-Diphosphate Kinase (ATP:dADP) | ATP + dADP <-> ADP + dATP | cytosol | 2.7.4.6 | A911_RS01610 or WP_002858685.1 | -
ATP:AMP Phosphotransferase Ec:2.7.4.11 | ATP + dAMP(2-) <-> ADP + dADP | cytosol | 2.7.4.11 | A911_RS03180 or WP_002859580.1 | -
Inosine hydrolase | Water + Inosine -> Hypoxanthine + D-ribose | cytosol | 3.2.2.8 | A911_RS01650 | -
Nucleoside-Diphosphate Kinase (ATP:GDP) | ATP + GDP <-> ADP + GTP | cytosol | 2.7.4.6 | A911_RS01610 or WP_002858685.1 | -
Nucleoside-Diphosphate Kinase (ATP:DIDP) | ATP + dIDP <-> ADP + dITP(4-) | cytosol | 2.7.4.6 | WP_002858685.1 | -
Nucleoside-Diphosphate Kinase (ATP:IDP) | ATP + IDP(3-) <-> ADP + ITP(3-) | cytosol | 2.7.4.6 | A911_RS01610 or WP_002858685.1 | -
ATP:nucleoside-phosphate phosphotransferase | ATP + Nucleoside phosphate <-> ADP + Nucleoside diphosphate | cytosol | - | WP_002852746.1 or A911_RS05810 | -
guanosine-3,5-bis(diphosphate) 3-diphosphatase | Water + Guanosine 3,5-bis(diphosphate) -> GDP + Diphosphate | cytosol | 3.1.7.2 | A911_RS06285 | -
Purine-Nucleoside Phosphorylase (Adenosine) | Adenosine + hydrogenphosphate <-> Adenine + alpha-D-Ribose 1-phosphate | cytosol | 2.4.2.1 | WP_002853142.1 | -
Purine-Nucleoside Phosphorylase (Xanthosine) | hydrogenphosphate + xanthosine <-> alpha-D-Ribose 1-phosphate + Xanthine | cytosol | 2.4.2.-, 2.4.2.1 | WP_002853142.1 | -
Ribonucleoside-Diphosphate Reductase (ADP) | ADP + Reduced thioredoxin -> dADP + Water + Oxidized thioredoxin | cytosol | 1.17.4.1 | A911_RS01120 or A911_RS00115 | -
Ribonucleoside-Diphosphate Reductase (GDP) | GDP + Reduced thioredoxin -> dGDP + Water + Oxidized thioredoxin | cytosol | 1.17.4.1 | A911_RS01120 or A911_RS00115 | -
Ribonucleoside-Diphosphate Reductase (UDP) | Reduced thioredoxin + UDP -> dUDP + Water + Oxidized thioredoxin | cytosol | 1.17.4.1 | A911_RS01120 or A911_RS00115 | -
Sulfate Adenylyltransferase | ATP + proton + sulfate -> 5-adenylyl sulfate(2-) + Diphosphate | cytosol | 2.7.7.4 | 1201032.3.1012_11.peg or 1201032.3.1013_4.peg | -
Adenylyl-Sulfate Kinase | 5-adenylyl sulfate(2-) + ATP -> ADP + proton + Phosphoadenosine phosphosulfate | cytosol | 2.7.1.25 | 1201032.3.1372.peg | -
Thymidine Kinase (ATP:Thymidine) | ATP + Thymidine -> ADP + dTMP + proton | cytosol | 2.7.1.145, 2.7.1.21 | WP_002903883.1 | -
UMP Kinase | ATP + UMP <-> ADP + UDP | cytosol | 2.7.4.14, 2.7.4.22, 2.7.4.4 | (A911_RS03180 or WP_002859580.1) or (A911_RS05810 or WP_002852746.1) | -
Guanosine Aminohydrolase | Guanosine + Water + proton <-> Ammonium + xanthosine | cytosol | 3.5.4.15 | A911_RS07865 | -
Xanthosine hydrolase | Water + xanthosine -> D-ribose + Xanthine | cytosol | 3.2.2.8 | A911_RS01650 | -

Subsystem: Nucleotide interconversion